Pathway: Metabolic pathways - Aedes aegypti (yellow fever mosquito) (part 8 of 10)
KEGG pathway aag01100
Organism: Aedes aegypti (yellow fever mosquito) (Eukaryotes > Animals > Insects > Diptera)
Genes are placed on KEGG's reference pathway by orthology. The organism may not use every step.

Further reactions
  Nicotinate D-ribonucleotide <=> Nicotinate. Nicotinate D-ribonucleotide + Diphosphate + ADP + Orthophosphate <=> Nicotinate + 5-Phospho-alpha-D-ribose 1-diphosphate + ATP + H2O + H+ (R01724, EC 6.3.4.21). Catalysed by nicotinate phosphoribosyltransferase: Naprt (5565689).
  Nicotinate D-ribonucleotide <=> Nicotinate D-ribonucleoside. Nicotinate D-ribonucleotide + H2O <=> Nicotinate D-ribonucleoside + Orthophosphate (R03346, EC 3.1.3.5). Catalysed by 5'-nucleotidase: Nt5b, 5575910; 5'-nucleotidase: 5574223.
  Nicotinate D-ribonucleoside <=> Nicotinate. Nicotinate D-ribonucleoside + Orthophosphate <=> Nicotinate + alpha-D-Ribose 1-phosphate + H+ (R02295, EC 2.4.2.1). Catalysed by purine-nucleoside phosphorylase: 5574096.
  Nicotinate D-ribonucleotide <=> Nicotinate D-ribonucleoside. Nicotinate D-ribonucleotide + ADP <=> Nicotinate D-ribonucleoside + ATP (R03347, EC 2.7.1.173). Catalysed by nicotinamide/nicotinate riboside kinase: 5566009.
  NAD+ <=> Nicotinamide. NAD+ + H2O <=> Nicotinamide + ADP-ribose (R00102, EC 3.2.2.6). Catalysed by NAD(+) hydrolase SARM1: Sarm (5565670).
  NAD+ <=> NADP+. ATP + NAD+ <=> ADP + NADP+ (R00104, EC 2.7.1.23). Catalysed by NAD+ kinase: 5573757, Nadk2 (5575243).
  NAD+ <=> Nicotinamide. NAD+ + Histone N6-acetyl-L-lysine + H2O <=> Nicotinamide + Histone-L-lysine + O-Acetyl-ADP-ribose + H+ (R10633, EC 2.3.1.286). Catalysed by NAD-dependent protein deacetylase sirtuin 2: Sirt2 (5567072); NAD-dependent protein deacetylase/lipoamidase sirtuin 4: Sirt4 (5563967); NAD-dependent protein deacetylase sirtuin 6: Sirt6 (5574867); NAD-dependent protein deacetylase sirtuin 7: Sirt7 (5568215).
  NAD+ <=> Nicotinamide. NAD+ + Protein N6-acetyl-L-lysine + H2O <=> Nicotinamide + Protein lysine + O-Acetyl-ADP-ribose + H+ (R10634, EC 2.3.1.286). Catalysed by NAD-dependent protein deacetylase sirtuin 2: Sirt2; NAD-dependent protein deacetylase/lipoamidase sirtuin 4: Sirt4; NAD-dependent protein deacetylase sirtuin 6: Sirt6; NAD-dependent protein deacetylase sirtuin 7: Sirt7.
  NAD+ <=> NADP+. NADPH + NAD+ + H+ <=> NADP+ + NADH + H+ (R13176, EC 7.1.1.1). Catalysed by proton-translocating NAD(P)+ transhydrogenase: 5576555.
  dGDP <=> dGTP. dGTP + Pyruvate <=> dGDP + Phosphoenolpyruvate (R01858, EC 2.7.1.40). Catalysed by pyruvate kinase: 110677892, 5565629.
  dGDP <=> dGMP. ATP + dGMP <=> ADP + dGDP (R02090, EC 2.7.4.8). Catalysed by guanylate kinase: 5574237.
  dCDP <=> dCMP. ATP + dCMP <=> ADP + dCDP (R01665, EC 2.7.4.14). Catalysed by UMP-CMP kinase: Dak1.
  Links Enzyme N6-(lipoyl)lysine + 4-Methyl-2-oxopentanoate and [Dihydrolipoyllysine-residue (2-methylpropanoyl)transferase] S-(3-methylbutanoyl)dihydrolipoyllysine. 4-Methyl-2-oxopentanoate + Enzyme N6-(lipoyl)lysine <=> [Dihydrolipoyllysine-residue (2-methylpropanoyl)transferase] S-(3-methylbutanoyl)dihydrolipoyllysine + CO2 (R01702, EC 1.2.4.4). Catalysed by 2-oxoisovalerate dehydrogenase E1 component subunit alpha: BckdhA; 2-oxoisovalerate dehydrogenase E1 component subunit beta: BckdhB.
  L-Arginine <=> N(omega)-Hydroxyarginine. L-Arginine + Oxygen + NADPH + H+ <=> N(omega)-Hydroxyarginine + NADP+ + H2O (R00558, EC 1.14.13.39). Catalysed by nitric-oxide synthase, brain: Nos (5572370).
  N(omega)-Hydroxyarginine <=> Nitric oxide. NADPH + 2 N(omega)-Hydroxyarginine + 2 Oxygen + H+ <=> NADP+ + 2 Nitric oxide + 2 L-Citrulline + 2 H2O (R00111, EC 1.14.13.39). Catalysed by nitric-oxide synthase, brain: Nos.
  4-Aminobutanoate <=> Homocarnosine. Homocarnosine + H2O <=> 4-Aminobutanoate + L-Histidine (R01992, EC 3.4.13.18). Catalysed by cytosolic nonspecific dipeptidase: Cndp2.
  D-Arginine <=> 5-Guanidino-2-oxopentanoate. D-Arginine + H2O + Oxygen <=> 5-Guanidino-2-oxopentanoate + Ammonia + Hydrogen peroxide (R02923, EC 1.4.3.3). Catalysed by D-amino-acid oxidase: Daao2, 5569998.
  L-Citrulline <=> L-Arginine. 2 L-Arginine + 4 Oxygen + 3 NADPH + 3 H+ <=> 2 Nitric oxide + 2 L-Citrulline + 3 NADP+ + 4 H2O (R00557, EC 1.14.13.39). Catalysed by nitric-oxide synthase, brain: Nos.
  Pyridoxal phosphate <=> Pyridoxamine phosphate. Pyridoxamine phosphate + H2O + Oxygen <=> Pyridoxal phosphate + Ammonia + Hydrogen peroxide (R00277, EC 1.4.3.5). Catalysed by pyridoxamine 5'-phosphate oxidase: 5575781.
  Pyridoxamine phosphate <=> Pyridoxamine. ATP + Pyridoxamine <=> ADP + Pyridoxamine phosphate (R02493, EC 2.7.1.35). Catalysed by pyridoxine kinase: 5572209.
  Pyridoxamine phosphate <=> Pyridoxamine. Pyridoxamine + Orthophosphate <=> Pyridoxamine phosphate + H2O (R02494, EC 3.1.3.74). Catalysed by pyridoxal phosphate phosphatase PHOSPHO2: 5575050.
  D-Gluconic acid <=> D-Glucono-1,5-lactone. D-Glucono-1,5-lactone + H2O <=> D-Gluconic acid (R01519, EC 3.1.1.17). Catalysed by gluconolactonase: 5566613, 5579904.
  D-Glucono-1,5-lactone <=> D-Glucose. D-Glucose + Quinone <=> D-Glucono-1,5-lactone + Hydroquinone (R00305, EC 1.1.5.9). Catalysed by glucose 1-dehydrogenase (FAD, quinone): 5563959, Gld (5567033).
  Tryptamine <=> Indole-3-acetaldehyde. Tryptamine + H2O + Oxygen <=> Indole-3-acetaldehyde + Ammonia + Hydrogen peroxide (R02173, EC 1.4.3.4). Catalysed by monoamine oxidase: shps.
  Androstenedione <=> 5alpha-Androstane-3,17-dione. 5alpha-Androstane-3,17-dione + NADP+ <=> Androstenedione + NADPH + H+ (R10242, EC 1.3.1.22). Catalysed by 3-oxo-5-alpha-steroid 4-dehydrogenase 3 / polyprenol reductase: 110674017, 5575734.
  Androsterone <=> Androsterone glucuronide. Androsterone + UDP-glucuronate <=> Androsterone glucuronide + UDP (R02478, EC 2.4.1.17). Catalysed by glucuronosyltransferase: 110676362, 110676363, 110676364, 110676920, 5563935, 5563937, 5564273, 5565896, 5566062, 5567152, 5570357, 5570789, 5571019, 5571022, 5571109, 5571298, 5572427, 5572436, 5572439, 5575606, 5575669, 5576969, 5576970, 5576971, 5576972, 5576973.
  Estrone <=> Estradiol-17beta. Estradiol-17beta + NAD+ <=> Estrone + NADH + H+ (R02352, EC 1.1.1.62). Catalysed by 17beta-estradiol 17-dehydrogenase / very-long-chain 3-oxoacyl-CoA reductase: 5565886, 5565887, 5566902, 5568049, spidey (5580011); 17beta-estradiol 17-dehydrogenase / 3alpha(17beta)-hydroxysteroid dehydrogenase (NAD+) / 3-oxoacyl-[acyl-carrier protein] reductase alpha subunit: 5565619.
  Testosterone <=> Androstenediol. Testosterone + H+ + NADH <=> Androstenediol + NAD+ (R02499, EC 1.1.1.145, 5.3.3.1). Catalysed by 3beta-hydroxy-Delta5-steroid dehydrogenase / steroid Delta-isomerase: 5566270.
  Estriol <=> 16alpha-Hydroxyestrone. Estriol + NAD+ <=> 16alpha-Hydroxyestrone + NADH + H+ (R04681, EC 1.1.1.62). Catalysed by 17beta-estradiol 17-dehydrogenase / very-long-chain 3-oxoacyl-CoA reductase: 5565886, 5565887, 5566902, 5568049, spidey; 17beta-estradiol 17-dehydrogenase / 3alpha(17beta)-hydroxysteroid dehydrogenase (NAD+) / 3-oxoacyl-[acyl-carrier protein] reductase alpha subunit: 5565619.
  Estriol <=> 16alpha-Hydroxyestrone. Estriol + NADP+ <=> 16alpha-Hydroxyestrone + NADPH + H+ (R04682, EC 1.1.1.62). Catalysed by 17beta-estradiol 17-dehydrogenase / very-long-chain 3-oxoacyl-CoA reductase: 5565886, 5565887, 5566902, 5568049, spidey; 17beta-estradiol 17-dehydrogenase / 3alpha(17beta)-hydroxysteroid dehydrogenase (NAD+) / 3-oxoacyl-[acyl-carrier protein] reductase alpha subunit: 5565619.
  Estrone <=> Estradiol-17beta. Estradiol-17beta + NADP+ <=> Estrone + NADPH + H+ (R02353, EC 1.1.1.62). Catalysed by 17beta-estradiol 17-dehydrogenase / very-long-chain 3-oxoacyl-CoA reductase: 5565886, 5565887, 5566902, 5568049, spidey; 17beta-estradiol 17-dehydrogenase / 3alpha(17beta)-hydroxysteroid dehydrogenase (NAD+) / 3-oxoacyl-[acyl-carrier protein] reductase alpha subunit: 5565619.
  Thymidine <=> dTMP. ATP + Thymidine <=> ADP + dTMP (R01567, EC 2.7.1.145). Catalysed by deoxynucleoside kinase: 5579214.
  Thymidine <=> dTMP. dTMP + H2O <=> Thymidine + Orthophosphate (R01569, EC 3.1.3.5, 3.1.3.89). Catalysed by 5'-nucleotidase: Nt5b, 5575910; 5'-deoxynucleotidase: 5574363; 5'-nucleotidase: 5574223.
  Biotin <=> Biotinyl-5'-AMP. ATP + Biotin <=> Diphosphate + Biotinyl-5'-AMP (R01074, EC 6.3.4.10, 6.3.4.11, 6.3.4.15, 6.3.4.9). Catalysed by biotin---protein ligase: Hcs (5571860).
  Biotinyl-5'-AMP <=> Holo-[carboxylase]. Biotinyl-5'-AMP + Apo-[carboxylase] <=> AMP + Holo-[carboxylase] (R05145, EC 6.3.4.10, 6.3.4.11, 6.3.4.15, 6.3.4.9). Catalysed by biotin---protein ligase: Hcs.
  HCO3- <=> CO2. HCO3- + H+ <=> CO2 + H2O (R10092, EC 4.2.1.1). Catalysed by carbonic anhydrase: CAH1 (5565700), CAH2 (5566344), CAH9 (5571136), 5571799, CAH7 (5571803), 5574053, CAH3 (5579819); carbonic anhydrase: CAHbeta (5566885); carbonic anhydrase 2: 5566891.
  Starch <=> Dextrin. Starch <=> Dextrin + Maltose (R02112, EC 3.2.1.1). Catalysed by alpha-amylase: 110679863, 5568295, 5568575, 5569491, 5569492, 5570640, 5570644, 5570646, 5577944.
  Maltodextrin <=> Maltose. Maltodextrin + H2O <=> Maltose (R11262, EC 3.2.1.1). Catalysed by alpha-amylase: 110679863, 5568295, 5568575, 5569491, 5569492, 5570640, 5570644, 5570646, 5577944.
  Maltose <=> D-Glucose. Maltose + H2O <=> 2 D-Glucose (R00028, EC 3.2.1.20). Catalysed by alpha-glucosidase: 5565449, 5565453, 5567723, 5572111, 5573490, 5573491, 5573497, 5578089; lysosomal alpha-glucosidase: 23687646.
  S-Adenosyl-L-homocysteine <=> S-Adenosyl-L-methionine. S-Adenosyl-L-methionine + Glycine <=> S-Adenosyl-L-homocysteine + Sarcosine (R00367, EC 2.1.1.20). Catalysed by glycine N-methyltransferase: 5576784.
  6-Pyruvoyltetrahydropterin <=> 6-Lactoyl-5,6,7,8-tetrahydropterin. 6-Lactoyl-5,6,7,8-tetrahydropterin + NADP+ <=> 6-Pyruvoyltetrahydropterin + NADPH + H+ (R04285, EC 1.1.1.21). Catalysed by aldehyde reductase: 5564109, 5564116, 5564118, 5564124, 5564130, 5564133, 5565864.
  6-Lactoyl-5,6,7,8-tetrahydropterin <=> Tetrahydrobiopterin. Tetrahydrobiopterin + NADP+ <=> 6-Lactoyl-5,6,7,8-tetrahydropterin + NADPH + H+ (R01813, EC 1.1.1.153). Catalysed by sepiapterin reductase: 5572666.
  Tetrahydrobiopterin <=> Dihydrobiopterin. Dihydrobiopterin + NADH + H+ <=> Tetrahydrobiopterin + NAD+ (R01793, EC 1.5.1.34). Catalysed by dihydropteridine reductase: Dhpr (5568428).
  7,8-Dihydrobiopterin <=> Sepiapterin. 7,8-Dihydrobiopterin + NADP+ <=> Sepiapterin + NADPH + H+ (R02975, EC 1.1.1.153). Catalysed by sepiapterin reductase: 5572666.
  Tetrahydrobiopterin <=> Dihydrobiopterin. Dihydrobiopterin + NADPH + H+ <=> Tetrahydrobiopterin + NADP+ (R01794, EC 1.5.1.34). Catalysed by dihydropteridine reductase: Dhpr.
  Tetrahydrobiopterin <=> 4a-Hydroxytetrahydrobiopterin. L-Phenylalanine + Tetrahydrobiopterin + Oxygen <=> L-Tyrosine + 4a-Hydroxytetrahydrobiopterin (R07211, EC 1.14.16.1). Catalysed by phenylalanine-4-hydroxylase: 110681048, 23687449.
  4a-Hydroxytetrahydrobiopterin <=> Dihydrobiopterin. 4a-Hydroxytetrahydrobiopterin <=> Dihydrobiopterin + H2O (R04734, EC 4.2.1.96). Catalysed by 4a-hydroxytetrahydrobiopterin dehydratase: Pcd (5576483).
  Tetrahydrobiopterin <=> 4a-Hydroxytetrahydrobiopterin. L-Tyrosine + Tetrahydrobiopterin + Oxygen <=> 3,4-Dihydroxy-L-phenylalanine + 4a-Hydroxytetrahydrobiopterin (R07212, EC 1.14.16.2). Catalysed by tyrosine 3-monooxygenase: ple.
  Tetrahydrobiopterin <=> 4a-Hydroxytetrahydrobiopterin. L-Tryptophan + Tetrahydrobiopterin + Oxygen <=> 5-Hydroxy-L-tryptophan + 4a-Hydroxytetrahydrobiopterin (R07213, EC 1.14.16.4). Catalysed by tryptophan 5-monooxygenase: Trhn.
  Tetrahydrobiopterin <=> 6-(1'-Hydroxy-2'-oxopropyl)-tetrahydropterin. Tetrahydrobiopterin + NADP+ <=> 6-(1'-Hydroxy-2'-oxopropyl)-tetrahydropterin + NADPH + H+ (R11764, EC 1.1.1.21). Catalysed by aldehyde reductase: 5564109, 5564116, 5564118, 5564124, 5564130, 5564133, 5565864.
  6-(1'-Hydroxy-2'-oxopropyl)-tetrahydropterin <=> 6-Pyruvoyltetrahydropterin. 6-(1'-Hydroxy-2'-oxopropyl)-tetrahydropterin + NADP+ <=> 6-Pyruvoyltetrahydropterin + NADPH + H+ (R11763, EC 1.1.1.153). Catalysed by sepiapterin reductase: 5572666.
  Tetrahydrobiopterin <=> 7,8-Dihydrobiopterin. Tetrahydrobiopterin + NADP+ <=> 7,8-Dihydrobiopterin + NADPH + H+ (R11765, EC 1.5.1.3). Catalysed by dihydrofolate reductase: Dhfr.
  N-Acetylneuraminate <=> N-Acetyl-D-mannosamine. N-Acetylneuraminate <=> N-Acetyl-D-mannosamine + Pyruvate (R01811, EC 4.1.3.3). Catalysed by N-acetylneuraminate lyase: 5571760.
  Tyramine <=> 4-Hydroxyphenylacetaldehyde. Tyramine + H2O + Oxygen <=> 4-Hydroxyphenylacetaldehyde + Ammonia + Hydrogen peroxide (R02382, EC 1.4.3.4). Catalysed by monoamine oxidase: shps.
  Very-long-chain acyl-CoA <=> Very-long-chain trans-2,3-dehydroacyl-CoA. Very-long-chain acyl-CoA + NADP+ <=> Very-long-chain trans-2,3-dehydroacyl-CoA + NADPH + H+ (R10828, EC 1.3.1.93). Catalysed by very-long-chain enoyl-CoA reductase: Sc2 (5570994).
  Sphinganine <=> Sphinganine 1-phosphate. ATP + Sphinganine <=> ADP + Sphinganine 1-phosphate (R02976, EC 2.7.1.91). Catalysed by sphingosine kinase: 5570737.
  Sphinganine 1-phosphate <=> Ethanolamine phosphate. Sphinganine 1-phosphate <=> Ethanolamine phosphate + Hexadecanal (R02464, EC 4.1.2.27). Catalysed by sphinganine-1-phosphate aldolase: 110673984, 5577517.
  Ethanolamine phosphate <=> Acetaldehyde. Ethanolamine phosphate + H2O <=> Acetaldehyde + Ammonia + Orthophosphate (R00748, EC 4.2.3.2). Catalysed by ethanolamine-phosphate phospho-lyase: 5576312.
  Sphinganine <=> Dihydroceramide. Dihydroceramide + H2O <=> Fatty acid + Sphinganine (R06518, EC 3.5.1.23). Catalysed by neutral ceramidase: 5568674, CDase.
  Sphinganine <=> Sphinganine 1-phosphate. Sphinganine 1-phosphate + H2O <=> Sphinganine + Orthophosphate (R06520, EC 3.1.3.4). Catalysed by phospholipid phosphatase: 5568635, 5568636, 5569026; sphingosine-1-phosphate phosphatase 1: 5573802.
  Phytosphingosine <=> Phytoceramide. Phytoceramide + H2O <=> Fatty acid + Phytosphingosine (R06528, EC 3.5.1.23). Catalysed by neutral ceramidase: 5568674, CDase.
  N-Acylsphingosine <=> Ceramide 1-phosphate. ATP + N-Acylsphingosine <=> ADP + Ceramide 1-phosphate (R01495, EC 2.7.1.138). Catalysed by ceramide kinase: 5579301.
  N-Acylsphingosine <=> Sphingosine. Acyl-CoA + Sphingosine <=> CoA + N-Acylsphingosine (R01496, EC 2.3.1.291). Catalysed by sphingoid base N-palmitoyltransferase: 5571461.
  Sphingosine <=> Sphingosine 1-phosphate. Sphingosine 1-phosphate + H2O <=> Sphingosine + Orthophosphate (R06521, EC 3.1.3.4). Catalysed by phospholipid phosphatase: 5568635, 5568636, 5569026; sphingosine-1-phosphate phosphatase 1: 5573802.
  N-Acylsphingosine <=> Glucosylceramide. Glucosylceramide + H2O <=> D-Glucose + N-Acylsphingosine (R01498, EC 3.2.1.45). Catalysed by glucosylceramidase: 5578914; non-lysosomal glucosylceramidase: 5570898.
  N-Acylsphingosine <=> Sphingomyelin. Sphingomyelin + H2O <=> N-Acylsphingosine + Choline phosphate (R02541, EC 3.1.4.12). Catalysed by sphingomyelin phosphodiesterase: 5567918, 5571519, 5574574, 5578088; sphingomyelin phosphodiesterase 2: nSMase (5573139); sphingomyelin phosphodiesterase 4: 5576467.
  N-Acylsphingosine <=> Ceramide 1-phosphate. Ceramide 1-phosphate + H2O <=> N-Acylsphingosine + Orthophosphate (R06522, EC 3.1.3.4). Catalysed by phospholipid phosphatase: 5568635, 5568636, 5569026; sphingosine-1-phosphate phosphatase 1: 5573802.
  N-Acylsphingosine <=> Sphingomyelin. N-Acylsphingosine + Phosphatidylcholine <=> Sphingomyelin + 1,2-Diacyl-sn-glycerol (R08969, EC 2.7.8.27). Catalysed by sphingomyelin synthase / ceramide phosphoethanolamine synthase / phosphatidylethanolamine phospholipase C: 5565303.
  S-(Hydroxymethyl)glutathione <=> S-Formylglutathione. S-(Hydroxymethyl)glutathione + NAD+ <=> S-Formylglutathione + NADH + H+ (R06983, EC 1.1.1.284). Catalysed by S-(hydroxymethyl)glutathione dehydrogenase / alcohol dehydrogenase: 5568018, Fdh, 5568028.
  S-Formylglutathione <=> Formate. S-Formylglutathione + H2O <=> Formate + Glutathione (R00527, EC 3.1.2.12). Catalysed by S-formylglutathione hydrolase: 5579885.
  (GlcNAc)2 (Man)5 (Asn)1 <=> (GlcNAc)3 (Man)5 (Asn)1. UDP-N-acetyl-D-glucosamine + G00012 <=> UDP + G00013 (R05983, EC 2.4.1.101). Catalysed by alpha-1,3-mannosyl-glycoprotein beta-1,2-N-acetylglucosaminyltransferase: 5574341.
  (GalNAc)2 (GlcA)1 (S)2 <=> DWA-2. G12336 + H2O <=> DWA-2 + N-Acetylgalactosamine 4-sulfate (R07825, EC 3.2.1.35). Catalysed by hyaluronoglucosaminidase: 5578235.
  Molybdoenzyme molybdenum cofactor <=> Thio-molybdenum cofactor. Molybdoenzyme molybdenum cofactor + L-Cysteine + Reduced acceptor + H+ <=> Thio-molybdenum cofactor + L-Alanine + H2O + Acceptor (R11583, EC 2.8.1.9). Catalysed by molybdenum cofactor sulfurtransferase: 5575262, 5575265.
  Dopamine <=> 3,4-Dihydroxyphenylacetaldehyde. Dopamine + H2O + Oxygen <=> 3,4-Dihydroxyphenylacetaldehyde + Ammonia + Hydrogen peroxide (R04300, EC 1.4.3.4). Catalysed by monoamine oxidase: shps.
  3-Methoxytyramine <=> 3-Methoxy-4-hydroxyphenylacetaldehyde. 3-Methoxytyramine + H2O + Oxygen <=> 3-Methoxy-4-hydroxyphenylacetaldehyde + Hydrogen peroxide + Ammonia (R04890, EC 1.4.3.4). Catalysed by monoamine oxidase: shps.
  3-Methoxy-4-hydroxyphenylacetaldehyde <=> Homovanillate. 3-Methoxy-4-hydroxyphenylacetaldehyde + NAD+ + H2O <=> Homovanillate + NADH + H+ (R04888, EC 1.2.1.5). Catalysed by aldehyde dehydrogenase (NAD(P)+): Aldh-III.
  3-Methoxy-4-hydroxyphenylacetaldehyde <=> Homovanillate. 3-Methoxy-4-hydroxyphenylacetaldehyde + NADP+ + H2O <=> Homovanillate + NADPH + H+ (R04889, EC 1.2.1.5). Catalysed by aldehyde dehydrogenase (NAD(P)+): Aldh-III.
  gamma-L-Glutamyl-L-cysteine <=> 5-Oxoproline + L-Cysteine (R02743, EC 4.3.2.9). Catalysed by gamma-glutamylcyclotransferase: 5570054.
  5-Oxoproline <=> L-Glutamate. ATP + 5-Oxoproline + 2 H2O <=> ADP + Orthophosphate + L-Glutamate (R00251, EC 3.5.2.9). Catalysed by 5-oxoprolinase (ATP-hydrolysing): 5564314.
  Propanoate <=> Propanoyl-CoA. ATP + Propanoate + CoA <=> AMP + Diphosphate + Propanoyl-CoA (R00925, EC 6.2.1.1, 6.2.1.17). Catalysed by acetyl-CoA synthetase: AcCoAS; propionyl-CoA synthetase: 5569000.
  D-Tagatose 6-phosphate <=> D-Tagatose 1,6-bisphosphate. D-Tagatose 6-phosphate + ATP <=> D-Tagatose 1,6-bisphosphate + ADP (R03236, EC 2.7.1.11). Catalysed by 6-phosphofructokinase 1: Pfk.
  D-Tagatose 6-phosphate <=> D-Tagatose 1,6-bisphosphate. CTP + D-Tagatose 6-phosphate <=> CDP + D-Tagatose 1,6-bisphosphate (R03237, EC 2.7.1.11). Catalysed by 6-phosphofructokinase 1: Pfk.
  D-Tagatose 6-phosphate <=> D-Tagatose 1,6-bisphosphate. UTP + D-Tagatose 6-phosphate <=> UDP + D-Tagatose 1,6-bisphosphate (R03238, EC 2.7.1.11). Catalysed by 6-phosphofructokinase 1: Pfk.
  D-Tagatose 6-phosphate <=> D-Tagatose 1,6-bisphosphate. ITP + D-Tagatose 6-phosphate <=> IDP + D-Tagatose 1,6-bisphosphate (R03239, EC 2.7.1.11). Catalysed by 6-phosphofructokinase 1: Pfk.
  D-myo-Inositol 1,4,5-trisphosphate <=> 1D-myo-Inositol 1,4-bisphosphate. D-myo-Inositol 1,4,5-trisphosphate + H2O <=> 1D-myo-Inositol 1,4-bisphosphate + Orthophosphate (R03394, EC 3.1.3.56). Catalysed by inositol polyphosphate 5-phosphatase INPP5A: 5PtaseI; inositol polyphosphate 5-phosphatase INPP5J/K: 5566875.
  1D-myo-Inositol 1,4-bisphosphate <=> myo-Inositol 4-phosphate. 1D-myo-Inositol 1,4-bisphosphate + H2O <=> myo-Inositol 4-phosphate + Orthophosphate (R03393, EC 3.1.3.57). Catalysed by inositol polyphosphate 1-phosphatase: Ipp.
  myo-Inositol 4-phosphate <=> myo-Inositol. myo-Inositol 4-phosphate + H2O <=> myo-Inositol + Orthophosphate (R01186, EC 3.1.3.25). Catalysed by myo-inositol-1(or 4)-monophosphatase: 5565741, 5575141.
  D-myo-Inositol 1,4,5-trisphosphate <=> 1D-myo-Inositol 1,3,4,5-tetrakisphosphate. 1D-myo-Inositol 1,3,4,5-tetrakisphosphate + H2O <=> D-myo-Inositol 1,4,5-trisphosphate + Orthophosphate (R03434, EC 3.1.3.62). Catalysed by multiple inositol-polyphosphate phosphatase / 2,3-bisphosphoglycerate 3-phosphatase: 5565995, Mipp2, 5574905.
  D-myo-Inositol 1,4,5-trisphosphate <=> 1D-myo-Inositol 1,4,5,6-tetrakisphosphate. ATP + D-myo-Inositol 1,4,5-trisphosphate <=> ADP + 1D-myo-Inositol 1,4,5,6-tetrakisphosphate (R05800, EC 2.7.1.151). Catalysed by inositol-polyphosphate multikinase: Ipk2.
  1D-myo-Inositol 1,4,5,6-tetrakisphosphate <=> 1D-myo-Inositol 1,3,4,5,6-pentakisphosphate. ATP + 1D-myo-Inositol 1,4,5,6-tetrakisphosphate <=> ADP + 1D-myo-Inositol 1,3,4,5,6-pentakisphosphate (R05801, EC 2.7.1.151). Catalysed by inositol-polyphosphate multikinase: Ipk2.
  4-Aminobutyraldehyde <=> 4-Aminobutanoate. 4-Aminobutyraldehyde + NADP+ + H2O <=> 4-Aminobutanoate + NADPH + H+ (R01986, EC 1.2.1.3). Catalysed by aldehyde dehydrogenase (NAD+): 5563729, Aldh, 5572673, 5575933; aldehyde dehydrogenase family 7 member A1: 110678056, 5575285.
  4-Aminobutyraldehyde <=> 4-Aminobutanoate. 4-Aminobutyraldehyde + NAD+ + H2O <=> 4-Aminobutanoate + NADH + H+ (R02549, EC 1.2.1.3). Catalysed by aldehyde dehydrogenase (NAD+): 5563729, Aldh, 5572673, 5575933; aldehyde dehydrogenase family 7 member A1: 110678056, 5575285.
  Putrescine <=> N-Acetylputrescine. Acetyl-CoA + Putrescine <=> CoA + N-Acetylputrescine (R01154, EC 2.3.1.57). Catalysed by diamine N-acetyltransferase: 5573051.
  Spermidine <=> Spermine. S-Adenosylmethioninamine + Spermidine <=> 5'-Methylthioadenosine + Spermine (R02869, EC 2.5.1.22). Catalysed by spermine synthase: Sms (5570348).
  5-Hydroxy-N-formylkynurenine <=> 5-Hydroxykynurenine. 5-Hydroxy-N-formylkynurenine + H2O <=> 5-Hydroxykynurenine + Formate (R04911, EC 3.5.1.9). Catalysed by arylformamidase: 5564939.
  L-Noradrenaline <=> 3,4-Dihydroxymandelaldehyde. L-Noradrenaline + H2O + Oxygen <=> 3,4-Dihydroxymandelaldehyde + Ammonia + Hydrogen peroxide (R02532, EC 1.4.3.4). Catalysed by monoamine oxidase: shps.
  3,4-Dihydroxymandelaldehyde <=> L-Adrenaline. L-Adrenaline + H2O + Oxygen <=> 3,4-Dihydroxymandelaldehyde + Methylamine + Hydrogen peroxide (R02919, EC 1.4.3.4). Catalysed by monoamine oxidase: shps.
  L-Metanephrine <=> 3-Methoxy-4-hydroxyphenylglycolaldehyde. L-Metanephrine + H2O + Oxygen <=> 3-Methoxy-4-hydroxyphenylglycolaldehyde + Hydrogen peroxide + Methylamine (R04894, EC 1.4.3.4). Catalysed by monoamine oxidase: shps.
  3-Methoxy-4-hydroxyphenylglycolaldehyde <=> 3-Methoxy-4-hydroxymandelate. 3-Methoxy-4-hydroxyphenylglycolaldehyde + NAD+ + H2O <=> 3-Methoxy-4-hydroxymandelate + NADH + H+ (R04891, EC 1.2.1.5). Catalysed by aldehyde dehydrogenase (NAD(P)+): Aldh-III.
  3-Methoxy-4-hydroxyphenylglycolaldehyde <=> 3-Methoxy-4-hydroxymandelate. 3-Methoxy-4-hydroxyphenylglycolaldehyde + NADP+ + H2O <=> 3-Methoxy-4-hydroxymandelate + NADPH + H+ (R04892, EC 1.2.1.5). Catalysed by aldehyde dehydrogenase (NAD(P)+): Aldh-III.
  3,4-Dihydroxymandelaldehyde <=> 3,4-Dihydroxyphenylethyleneglycol. 3,4-Dihydroxyphenylethyleneglycol + NAD+ <=> 3,4-Dihydroxymandelaldehyde + NADH + H+ (R04880, EC 1.1.1.1). Catalysed by S-(hydroxymethyl)glutathione dehydrogenase / alcohol dehydrogenase: 5568018, Fdh, 5568028.
  3,4-Dihydroxymandelaldehyde <=> 3,4-Dihydroxymandelate. 3,4-Dihydroxymandelaldehyde + NAD+ + H2O <=> 3,4-Dihydroxymandelate + NADH + H+ (R04882, EC 1.2.1.5). Catalysed by aldehyde dehydrogenase (NAD(P)+): Aldh-III.
  3,4-Dihydroxymandelaldehyde <=> 3,4-Dihydroxymandelate. 3,4-Dihydroxymandelaldehyde + NADP+ + H2O <=> 3,4-Dihydroxymandelate + NADPH + H+ (R04883, EC 1.2.1.5). Catalysed by aldehyde dehydrogenase (NAD(P)+): Aldh-III.
  L-Normetanephrine <=> 3-Methoxy-4-hydroxyphenylglycolaldehyde. L-Normetanephrine + H2O + Oxygen <=> 3-Methoxy-4-hydroxyphenylglycolaldehyde + Ammonia + Hydrogen peroxide (R04893, EC 1.4.3.4). Catalysed by monoamine oxidase: shps.
  L-Glutamate 5-semialdehyde <=> L-Glutamate. L-Glutamate 5-semialdehyde + NAD+ + H2O <=> L-Glutamate + NADH + H+ (R00245, EC 1.2.1.88). Catalysed by 1-pyrroline-5-carboxylate dehydrogenase: P5CDh1.
  3'-Phosphoadenylyl sulfate <=> Adenylyl sulfate. 3'-Phosphoadenylyl sulfate + H2O <=> Adenylyl sulfate + Orthophosphate (R00508, EC 3.1.3.7). Catalysed by 3'(2'), 5'-bisphosphate nucleotidase: 5565930; Golgi-resident PAP phosphatase: 110677190, 5565072.
  D-Galactose <=> Galactitol. D-Galactose + NADH + H+ <=> Galactitol + NAD+ (R01093, EC 1.1.1.21). Catalysed by aldehyde reductase: 5564109, 5564116, 5564118, 5564124, 5564130, 5564133, 5565864.
  D-Galactose <=> Galactitol. D-Galactose + NADPH + H+ <=> Galactitol + NADP+ (R01095, EC 1.1.1.21). Catalysed by aldehyde reductase: 5564109, 5564116, 5564118, 5564124, 5564130, 5564133, 5565864.
  Lactose <=> alpha-D-Glucose + D-Galactose. Lactose + H2O <=> alpha-D-Glucose + D-Galactose (R01678, EC 3.2.1.23). Catalysed by beta-galactosidase: 5565031, 5565066, 5565073.
  1-Alkyl-2-acylglycerol <=> 1-Alkyl-2-acylglycerophosphoethanolamine. CDP-ethanolamine + 1-Alkyl-2-acylglycerol <=> CMP + 1-Alkyl-2-acylglycerophosphoethanolamine (R06364, EC 2.7.8.1). Catalysed by ethanolaminephosphotransferase: 5568233, 5570917; choline/ethanolamine phosphotransferase: bbc.
  sn-Glycerol 3-phosphate <=> Glycerone phosphate. sn-Glycerol 3-phosphate + NAD+ <=> Glycerone phosphate + NADH + H+ (R00842, EC 1.1.1.8). Catalysed by glycerol-3-phosphate dehydrogenase (NAD+): Gpdh1 (5571293).
  sn-Glycerol 3-phosphate <=> Glycerol. ATP + Glycerol <=> ADP + sn-Glycerol 3-phosphate (R00847, EC 2.7.1.30). Catalysed by glycerol kinase: Gk1 (5565537), Gk2 (5567639), 5575229.
  sn-Glycerol 3-phosphate <=> Glycerone phosphate. sn-Glycerol 3-phosphate + FAD <=> Glycerone phosphate + FADH2 (R00848, EC 1.1.5.3). Catalysed by glycerol-3-phosphate dehydrogenase: Gpo1 (5579187).
  Acylglycerone phosphate <=> O-Alkylglycerone phosphate. Acylglycerone phosphate + Long-chain alcohol <=> O-Alkylglycerone phosphate + Long-chain acid anion (R04311, EC 2.5.1.26). Catalysed by alkyldihydroxyacetonephosphate synthase: 5569640, 5569642, Agps (5573336).
  1-Alkyl-2-acetyl-sn-glycerol <=> 2-Acetyl-1-alkyl-sn-glycero-3-phosphocholine. CDP-choline + 1-Alkyl-2-acetyl-sn-glycerol <=> CMP + 2-Acetyl-1-alkyl-sn-glycero-3-phosphocholine (R04321, EC 2.7.8.2). Catalysed by choline/ethanolamine phosphotransferase: bbc.
  2-Acetyl-1-alkyl-sn-glycero-3-phosphocholine <=> 1-Organyl-2-lyso-sn-glycero-3-phosphocholine. Acetyl-CoA + 1-Organyl-2-lyso-sn-glycero-3-phosphocholine <=> CoA + 2-Acetyl-1-alkyl-sn-glycero-3-phosphocholine (R03437, EC 2.3.1.67). Catalysed by lysophosphatidylcholine acyltransferase / lyso-PAF acetyltransferase: LPCAT (5570702).
  1-Organyl-2-lyso-sn-glycero-3-phosphocholine <=> 1-Radyl-2-acyl-sn-glycero-3-phosphocholine. Acyl-CoA + 1-Organyl-2-lyso-sn-glycero-3-phosphocholine <=> CoA + 1-Radyl-2-acyl-sn-glycero-3-phosphocholine (R03438, EC 2.3.1.23). Catalysed by lysophosphatidylcholine acyltransferase / lyso-PAF acetyltransferase: LPCAT.
  1-Organyl-2-lyso-sn-glycero-3-phosphocholine <=> 1-Radyl-2-acyl-sn-glycero-3-phosphocholine. 1-Radyl-2-acyl-sn-glycero-3-phosphocholine + H2O <=> 1-Organyl-2-lyso-sn-glycero-3-phosphocholine + Carboxylate (R07387, EC 3.1.1.4). Catalysed by secretory phospholipase A2: 110677841, 5563762, 5568409, GIIIspla2, 5572250, 5578548, GXIVsPLA2; calcium-independent phospholipase A2: iPLA2-VIA.
  2-Acetyl-1-alkyl-sn-glycero-3-phosphocholine <=> 1-Organyl-2-lyso-sn-glycero-3-phosphocholine. 2-Acetyl-1-alkyl-sn-glycero-3-phosphocholine + H2O <=> 1-Organyl-2-lyso-sn-glycero-3-phosphocholine + Acetate (R04452, EC 3.1.1.47). Catalysed by platelet-activating factor acetylhydrolase IB subunit alpha: Lis-1 (5566612); platelet-activating factor acetylhydrolase IB subunit beta/gamma: Paf-AHalpha (5576024).
  1,2-Diacyl-sn-glycerol <=> Phosphatidate. ATP + 1,2-Diacyl-sn-glycerol <=> ADP + Phosphatidate (R02240, EC 2.7.1.107). Catalysed by diacylglycerol kinase (ATP): 110678814, 110681517, Dgkepsilon (5575244), Dgk (5575250), 5575779, rdgA (5578809).
  N-Acetyl-D-glucosamine 6-phosphate <=> D-Glucosamine 6-phosphate. N-Acetyl-D-glucosamine 6-phosphate + H2O <=> D-Glucosamine 6-phosphate + Acetate (R02059, EC 3.5.1.25). Catalysed by N-acetylglucosamine-6-phosphate deacetylase: 5574606.
  cis-4-Hydroxy-D-proline <=> 1-Pyrroline-4-hydroxy-2-carboxylate. cis-4-Hydroxy-D-proline + Oxygen <=> 1-Pyrroline-4-hydroxy-2-carboxylate + Hydrogen peroxide (R04221, EC 1.4.3.3). Catalysed by D-amino-acid oxidase: Daao2, 5569998.
